A KEGG organism pathway
Organism: Asticcacaulis sp. MM231 (Prokaryotes > Bacteria > Alphaproteobacteria > Asticcacaulis)
The steps and any description are KEGG's general ones. This genome's genes are matched to them by orthology.
Only part of this genome's gene assignments is listed here.

[Reaction sequence 1]
1. Glycerone phosphate <=> D-Glyceraldehyde 3-phosphate. D-Glyceraldehyde 3-phosphate <=> Glycerone phosphate (R01015, EC 5.3.1.1). Catalysed by triosephosphate isomerase (TIM): tpiA (MMA231_01965).
2. D-Glyceraldehyde 3-phosphate <=> 3-Phospho-D-glyceroyl phosphate. D-Glyceraldehyde 3-phosphate + Orthophosphate + NAD+ <=> 3-Phospho-D-glyceroyl phosphate + NADH + H+ (R01061, EC 1.2.1.12). Catalysed by glyceraldehyde 3-phosphate dehydrogenase (phosphorylating): gapA (MMA231_03047).
3. 3-Phospho-D-glyceroyl phosphate <=> 3-Phospho-D-glycerate. ATP + 3-Phospho-D-glycerate <=> ADP + 3-Phospho-D-glyceroyl phosphate (R01512, EC 2.7.2.3). Catalysed by phosphoglycerate kinase: pgk (MMA231_03048).
4. 3-Phospho-D-glycerate <=> 2-Phospho-D-glycerate. 2-Phospho-D-glycerate <=> 3-Phospho-D-glycerate (R01518, EC 5.4.2.11). Catalysed by 2,3-bisphosphoglycerate-dependent phosphoglycerate mutase: gpmA_1 (MMA231_00794).
5. 2-Phospho-D-glycerate <=> Phosphoenolpyruvate. 2-Phospho-D-glycerate <=> Phosphoenolpyruvate + H2O (R00658, EC 4.2.1.11). Catalysed by enolase 1/2/3: eno_2 (MMA231_01957).
6. Phosphoenolpyruvate => Pyruvate. ATP + Pyruvate <=> ADP + Phosphoenolpyruvate (R00200, EC 2.7.1.40). Catalysed by pyruvate kinase: ttuE (MMA231_00839).

[Reaction sequence 2]
1. Pyruvate + Thiamin diphosphate => 2-(alpha-Hydroxyethyl)thiamine diphosphate. Pyruvate + Thiamin diphosphate <=> 2-(alpha-Hydroxyethyl)thiamine diphosphate + CO2 (R00014, EC 1.2.4.1). Catalysed by pyruvate dehydrogenase E1 component subunit alpha: acoA (MMA231_01953); pyruvate dehydrogenase E1 component subunit beta: dxs_1 (MMA231_01952).
2. 2-(alpha-Hydroxyethyl)thiamine diphosphate + Enzyme N6-(lipoyl)lysine <=> [Dihydrolipoyllysine-residue acetyltransferase] S-acetyldihydrolipoyllysine + Thiamin diphosphate (R03270, EC 1.2.4.1). Catalysed by pyruvate dehydrogenase E1 component subunit alpha: acoA; pyruvate dehydrogenase E1 component subunit beta: dxs_1.
3. [Dihydrolipoyllysine-residue acetyltransferase] S-acetyldihydrolipoyllysine <=> Acetyl-CoA + Enzyme N6-(dihydrolipoyl)lysine. Acetyl-CoA + Enzyme N6-(dihydrolipoyl)lysine <=> CoA + [Dihydrolipoyllysine-residue acetyltransferase] S-acetyldihydrolipoyllysine (R02569, EC 2.3.1.12). Catalysed by pyruvate dehydrogenase E2 component (dihydrolipoyllysine-residue acetyltransferase): pdhC (MMA231_01951).
  Alternative to steps 1-3: Pyruvate => Acetyl-CoA. Pyruvate + CoA + NAD+ <=> Acetyl-CoA + CO2 + NADH + H+ (R00209, EC 1.2.1.104). Catalysed by pyruvate dehydrogenase E1 component subunit alpha: acoA; pyruvate dehydrogenase E1 component subunit beta: dxs_1; dihydrolipoyl dehydrogenase: lpd3_2 (MMA231_01950); pyruvate dehydrogenase E2 component (dihydrolipoyllysine-residue acetyltransferase): pdhC.
4. Enzyme N6-(dihydrolipoyl)lysine <=> Enzyme N6-(lipoyl)lysine. Enzyme N6-(dihydrolipoyl)lysine + NAD+ <=> Enzyme N6-(lipoyl)lysine + NADH + H+ (R07618, EC 1.8.1.4). Catalysed by dihydrolipoyl dehydrogenase: lpd3_2.

[Reaction sequence 3 (genes listed for only part of it)]
1. alpha-D-Glucose => alpha-D-Glucose 6-phosphate. ATP + alpha-D-Glucose <=> ADP + alpha-D-Glucose 6-phosphate (R01786, EC 2.7.1.2). Catalysed by glucokinase: glk_1 (MMA231_00108), glk_2 (MMA231_00109), glk_4 (MMA231_03111).
2. alpha-D-Glucose 6-phosphate <=> D-Fructose 6-phosphate (R13199, EC 5.3.1.9). Catalysed by glucose-6-phosphate isomerase: pgi (MMA231_00321).
3. D-Fructose 6-phosphate => D-Fructose 1,6-bisphosphate. Reaction R00756 or R05805.
4. D-Fructose 1,6-bisphosphate <=> Glycerone phosphate + D-Glyceraldehyde 3-phosphate (R01068, EC 4.1.2.13). Catalysed by fructose-bisphosphate aldolase, class II: fda (MMA231_03049).
5. Glycerone phosphate <=> D-Glyceraldehyde 3-phosphate. Reaction R01015 (tpiA), as in step 1 of reaction sequence 1.
6. D-Glyceraldehyde 3-phosphate <=> 3-Phospho-D-glyceroyl phosphate. Reaction R01061 (gapA), as in step 2 of reaction sequence 1.
7. 3-Phospho-D-glyceroyl phosphate <=> 3-Phospho-D-glycerate. Reaction R01512 (pgk), as in step 3 of reaction sequence 1.
8. 3-Phospho-D-glycerate <=> 2-Phospho-D-glycerate. Reaction R01518 (gpmA_1), as in step 4 of reaction sequence 1.
9. 2-Phospho-D-glycerate <=> Phosphoenolpyruvate. Reaction R00658 (eno_2), as in step 5 of reaction sequence 1.
10. Phosphoenolpyruvate => Pyruvate. Reaction R00200 (ttuE), as in step 6 of reaction sequence 1.

[Further reactions]
  D-Fructose 1,6-bisphosphate => D-Fructose 6-phosphate. D-Fructose 1,6-bisphosphate + H2O <=> D-Fructose 6-phosphate + Orthophosphate (R00762, EC 3.1.3.11). Catalysed by fructose-1,6-bisphosphatase I: fbp (MMA231_03809); fructose-1,6-bisphosphatase II / sedoheptulose-1,7-bisphosphatase: glpX (MMA231_01887).
  alpha-D-Glucose <=> beta-D-Glucose (R01602, EC 5.1.3.3). Catalysed by aldose 1-epimerase: yphB (MMA231_00828), mro_1 (MMA231_02994), mro_2 (MMA231_03525).
  beta-D-Glucose => beta-D-Glucose 6-phosphate. ATP + beta-D-Glucose <=> ADP + beta-D-Glucose 6-phosphate (R01600, EC 2.7.1.2). Catalysed by glucokinase: glk_1, glk_2, glk_4.
  alpha-D-Glucose 6-phosphate <=> beta-D-Glucose 6-phosphate (R02739, EC 5.3.1.9). Catalysed by glucose-6-phosphate isomerase: pgi.
  alpha-D-Glucose 6-phosphate <=> beta-D-Fructose 6-phosphate (R02740, EC 5.3.1.9). Catalysed by glucose-6-phosphate isomerase: pgi.
  Pyruvate <=> Phosphoenolpyruvate. ATP + Pyruvate + Orthophosphate <=> AMP + Phosphoenolpyruvate + Diphosphate (R00206, EC 2.7.9.1). Catalysed by pyruvate, orthophosphate dikinase: ppdK (MMA231_01703).
  Acetate => Acetyl-CoA. ATP + Acetate + CoA <=> AMP + Diphosphate + Acetyl-CoA (R00235, EC 6.2.1.1). Catalysed by acetyl-CoA synthetase: acsA (MMA231_00688).
  Acetaldehyde <=> Acetate. Acetaldehyde + NADP+ + H2O <=> Acetate + NADPH + H+ (R00711, EC 1.2.1.-). Catalysed by aldehyde dehydrogenase: adh (MMA231_03015).
  Ethanol <=> Acetaldehyde. Ethanol + NADP+ <=> Acetaldehyde + NADPH + H+ (R00746, EC 1.1.1.2). Catalysed by alcohol dehydrogenase (NADP+): yahK (MMA231_03272).
  Ethanol <=> Acetaldehyde. Ethanol + NAD+ <=> Acetaldehyde + NADH + H+ (R00754, EC 1.1.1.1). Catalysed by S-(hydroxymethyl)glutathione dehydrogenase / alcohol dehydrogenase: flhA_1 (MMA231_01336); alcohol dehydrogenase, propanol-preferring: MMA231_03695.
  D-Glucose 1-phosphate <=> alpha-D-Glucose 6-phosphate (R00959, EC 5.4.2.2). Catalysed by phosphomannomutase / phosphoglucomutase: algC (MMA231_01553).
  Salicin 6-phosphate => beta-D-Glucose 6-phosphate. Salicin 6-phosphate + H2O <=> Salicyl alcohol + beta-D-Glucose 6-phosphate (R05134, EC 3.2.1.86). Catalysed by 6-phospho-beta-glucosidase: licH (MMA231_04363).
  Arbutin 6-phosphate => beta-D-Glucose 6-phosphate. Arbutin 6-phosphate + H2O <=> Hydroquinone + beta-D-Glucose 6-phosphate (R05133, EC 3.2.1.86). Catalysed by 6-phospho-beta-glucosidase: licH.

Name of this pathway: Glycolysis / Gluconeogenesis - Asticcacaulis sp. MM231
KEGG pathway astm00010
Class: Metabolism > Carbohydrate metabolism

[Modules complete in this genome]
  Glycolysis, core module involving three-carbon compounds (M00002)
  Pyruvate oxidation, pyruvate => acetyl-CoA (M00307)
